AGORA2 Bacillus cereus HuB4 4: Purine catabolism
Organism: Bacillus cereus HuB4 4
13 reactions and 28 genes.

reaction | equation | compartment | EC | gene rule | PMID
5AIZCDC: 5aizc decarboxylase | 5-amino-1-(5-phospho-D-ribosyl)imidazole-4-carboxylate + H+ -> 5-amino-1-(5-phospho-D-ribosyl)imidazole + CO2 | cytosol | 4.1.1.21 | (IGM_RS01025 and IGM_RS01030) or IGM_RS01030 or IGM_RS01025 | -
5HISAH: 5-Hydroxyisourate amidohydrolase | 5-Hydroxyisourate + H2O <-> 5-Hydroxy-2-oxo-4-ureido-2,5-dihydro-1H-imidazole-5-carboxylate + H+ | cytosol | - | WP_001108387.1 or IGM_RS21440 or WP_000139936.1 | -
ADNUC: adenosine hydrolase | Adenosine + H2O -> Adenine + D-ribose | cytosol | 3.2.2.8 | IGM_RS17020 or IGM_RS16195 or IGM_RS19390 or IGM_RS28710 or IGM_RS13460 or WP_001223689.1 | -
PUNP2: Purine-Nucleoside Phosphorylase (Deoxyadenosine) | 2-deoxyadenosine + phosphate <-> 2-Deoxy-D-ribose 1-phosphate + Adenine | cytosol | 2.4.2.1 | (IGM_RS07760 or IGM_RS22505 or IGM_RS26800) or (WP_000110707.1 or WP_001078446.1) | -
PUNP4: Purine-Nucleoside Phosphorylase (Deoxyguanosine) | Deoxyguanosine + phosphate <-> 2-Deoxy-D-ribose 1-phosphate + Guanine | cytosol | 2.4.2.1, 2.4.2.4 | (IGM_RS26800 or IGM_RS22505 or IGM_RS07760) or (WP_000110707.1 or WP_001078446.1) | -
PUNP6: Purine-Nucleoside Phosphorylase (Deoxyinosine) | Deoxyinosine + phosphate <-> 2-Deoxy-D-ribose 1-phosphate + Hypoxanthine | cytosol | 2.4.2.1, 2.4.2.4 | (IGM_RS22505 or IGM_RS07760 or IGM_RS26800) or (WP_001078446.1 or WP_000110707.1) | -
PUNP5: Purine-Nucleoside Phosphorylase (Inosine) | Inosine + phosphate <-> Hypoxanthine + alpha-D-Ribose 1-phosphate | cytosol | 2.4.2.1, 2.4.2.15 | (IGM_RS07760 or IGM_RS22505 or IGM_RS26800) or (WP_001078446.1 or WP_000110707.1) or WP_001092241.1 | -
PNSDOPRT: Purine nucleoside:orthophosphate ribosyltransferase | Nebularine + phosphate <-> Purine + alpha-D-Ribose 1-phosphate | cytosol | - | WP_001078446.1 or WP_000110707.1 | -
PUNP3: Purine-Nucleoside Phosphorylase (Guanosine) | Guanosine + phosphate <-> Guanine + alpha-D-Ribose 1-phosphate | cytosol | 2.4.2.1, 2.4.2.15 | (IGM_RS07760 or IGM_RS22505 or IGM_RS26800) or (WP_001078446.1 or WP_000110707.1) or WP_001092241.1 | -
URNRT: Urate-3-ribonucleoside:orthophosphate D-ribosyltransferase | phosphate + Urate-3-ribonucleoside <-> alpha-D-Ribose 1-phosphate + Urate | cytosol | - | IGM_RS22500 or WP_001983022.1 or WP_001243069.1 or IGM_RS10390 | -
ALLTAH: Allantoate amidinohydrolase | allantoate + H2O <-> (-)-Ureidoglycolate + Urea | cytosol | 3.5.3.4 | WP_000399844.1 | -
NTD11: 5-Nucleotidase (IMP) | H2O + IMP -> Inosine + phosphate | cytosol | 3.1.3.5, 3.1.3.99 | IGM_RS17410 or IGM_RS22575 | -
XPPT: xanthine phosphoribosyltransferase | 5-Phospho-alpha-D-ribose 1-diphosphate + Xanthine -> Diphosphate + Xanthosine 5-phosphate | cytosol | 2.4.2.22, 2.4.2.8 | (IGM_RS26220 or IGM_RS30935) or (IGM_RS08280 or WP_016098014.1) | -